One subsystem of AGORA2 Citrobacter freundii UCI 31, a genome-scale metabolic model of Citrobacter freundii UCI 31, version 2.01: 424 reactions (part 2 of 2).

212. Glycerol Transport via Channel, periplasmatic
   Glycerol [cytosol] ⇌ Glycerol [periplasm]

213. Glycyl-L-glutamine diffusion extracellular to periplasm
   Glycyl-L-glutamine [extracellular space] ⇌ Glycyl-L-glutamine [periplasm]

214. Glycyl-L-glutamine transport via ABC system, periplasmatic
   ATP [cytosol] + Glycyl-L-glutamine [periplasm] + H2O [cytosol] → ADP [cytosol] + Glycyl-L-glutamine [cytosol] + H+ [cytosol] + phosphate [cytosol]

215. Glycyl-L-glutamate diffusion extracellular to periplasm
   Glycyl-L-glutamate [extracellular space] ⇌ Glycyl-L-glutamate [periplasm]

216. Glycyl-L-glutamate transport via ABC system, periplasmatic
   ATP [cytosol] + Glycyl-L-glutamate [periplasm] + H2O [cytosol] → ADP [cytosol] + Glycyl-L-glutamate [cytosol] + H+ [cytosol] + phosphate [cytosol]

217. Glycylleucine diffusion extracellular to periplasm
   Glycylleucine [extracellular space] ⇌ Glycylleucine [periplasm]

218. Transport of Glycylleucine by the Apical Pept1 Amino Acid Transporters, periplasmatic
   Glycylleucine [periplasm] + H+ [periplasm] → Glycylleucine [cytosol] + H+ [cytosol]

219. Glycyl-L-methionine diffusion extracellular to periplasm
   Glycyl-L-methionine [extracellular space] ⇌ Glycyl-L-methionine [periplasm]

220. Glycyl-L-methionine transport via ABC system, periplasmatic
   ATP [cytosol] + Glycyl-L-methionine [periplasm] + H2O [cytosol] → ADP [cytosol] + Glycyl-L-methionine [cytosol] + H+ [cytosol] + phosphate [cytosol]

221. Glycylphenylalanine diffusion extracellular to periplasm
   Glycylphenylalanine [extracellular space] ⇌ Glycylphenylalanine [periplasm]

222. Glycyl-L-phenylalanine transport via ABC system, periplasmatic
   ATP [cytosol] + Glycylphenylalanine [periplasm] + H2O [cytosol] → ADP [cytosol] + Glycylphenylalanine [cytosol] + H+ [cytosol] + phosphate [cytosol]

223. Glycylproline diffusion extracellular to periplasm
   Glycylproline [extracellular space] ⇌ Glycylproline [periplasm]

224. Glycyl-L-proline transport via ABC system, periplasmatic
   ATP [cytosol] + Glycylproline [periplasm] + H2O [cytosol] → ADP [cytosol] + Glycylproline [cytosol] + H+ [cytosol] + phosphate [cytosol]

225. Glycyl-L-tyrosine diffusion extracellular to periplasm
   Glycyl-L-tyrosine [extracellular space] ⇌ Glycyl-L-tyrosine [periplasm]

226. Glycyl-L-tyrosine transport via ABC system, periplasmatic
   ATP [cytosol] + Glycyl-L-tyrosine [periplasm] + H2O [cytosol] → ADP [cytosol] + Glycyl-L-tyrosine [cytosol] + H+ [cytosol] + phosphate [cytosol]

227. Glycine diffusion extracellular to periplasm
   Glycine [extracellular space] ⇌ Glycine [periplasm]

228. Glycine Reversible Transport via Proton Symport, periplasmatic
   Glycine [periplasm] + H+ [periplasm] ⇌ Glycine [cytosol] + H+ [cytosol]

229. Guanosine diffusion extracellular to periplasm
   Guanosine [extracellular space] ⇌ Guanosine [periplasm]

230. Guanosine Transport in via Proton Symport Reversible, periplasmatic
   Guanosine [periplasm] + H+ [periplasm] ⇌ Guanosine [cytosol] + H+ [cytosol]

231. Guanine diffusion extracellular to periplasm
   Guanine [extracellular space] ⇌ Guanine [periplasm]

232. guanine transport in via proton symport, periplasmatic
   Guanine [periplasm] + H+ [periplasm] → Guanine [cytosol] + H+ [cytosol]

233. Water diffusion extracellular to periplasm
   H2O [extracellular space] ⇌ H2O [periplasm]

234. H2O Transport via Diffusion, periplasmatic
   H2O [periplasm] ⇌ H2O [cytosol]

235. Hexadecanoate (n-C16:0) diffusion extracellular to periplasm
   Hexadecanoate (n-C16:0) [extracellular space] ⇌ Hexadecanoate (n-C16:0) [periplasm]

236. Hexadecanoate transport via proton symport, periplasmatic
   H+ [periplasm] + Hexadecanoate (n-C16:0) [periplasm] → H+ [cytosol] + Hexadecanoate (n-C16:0) [cytosol]

237. hexanesulfonate diffusion extracellular to periplasm
   hexanesulfonate [extracellular space] ⇌ hexanesulfonate [periplasm]

238. hexanesulfonate transport via ABC system, periplasmatic
   ATP [cytosol] + H2O [cytosol] + hexanesulfonate [periplasm] → ADP [cytosol] + H+ [cytosol] + hexanesulfonate [cytosol] + phosphate [cytosol]

239. Mercury (Hg+2) ABC transporter, periplasmatic
   ATP [cytosol] + H2O [cytosol] + Hg2+ [cytosol] → ADP [cytosol] + H+ [cytosol] + Hg2+ [periplasm] + phosphate [cytosol]

240. Hg2+ diffusion extracellular to periplasm
   Hg2+ [extracellular space] ⇌ Hg2+ [periplasm]

241. L-histidine diffusion extracellular to periplasm
   L-histidine [extracellular space] ⇌ L-histidine [periplasm]

242. L-histidine transport via ABC system, periplasmatic, EC 3.6.3.21
   ATP [cytosol] + H2O [cytosol] + L-histidine [periplasm] → ADP [cytosol] + H+ [cytosol] + L-histidine [cytosol] + phosphate [cytosol]

243. Hypoxanthine diffusion extracellular to periplasm
   Hypoxanthine [extracellular space] ⇌ Hypoxanthine [periplasm]

244. Hypoxanthine transport irreversible, periplasmatic
   Hypoxanthine [periplasm] → Hypoxanthine [cytosol]

245. proton diffusion extracellular to periplasm
   H+ [extracellular space] ⇌ H+ [periplasm]

246. L-isoleucine diffusion extracellular to periplasm
   L-isoleucine [extracellular space] ⇌ L-isoleucine [periplasm]

247. L-isoleucine transport via ABC system, periplasmatic
   ATP [cytosol] + H2O [cytosol] + L-isoleucine [periplasm] → ADP [cytosol] + H+ [cytosol] + L-isoleucine [cytosol] + phosphate [cytosol]

248. L-isoleucine reversible transport via proton symport, periplasmatic
   H+ [periplasm] + L-isoleucine [periplasm] ⇌ H+ [cytosol] + L-isoleucine [cytosol]

249. Indole diffusion extracellular to periplasm
   Indole [extracellular space] ⇌ Indole [periplasm]

250. Indole transport via proton symport, reversible, periplasmatic
   H+ [periplasm] + Indole [periplasm] ⇌ H+ [cytosol] + Indole [cytosol]

251. myo-inositol diffusion extracellular to periplasm
   myo-inositol [extracellular space] ⇌ myo-inositol [periplasm]

252. Transport of Inositol via Proton Symport, periplasmatic
   H+ [periplasm] + myo-inositol [periplasm] ⇌ H+ [cytosol] + myo-inositol [cytosol]

253. Inosine diffusion extracellular to periplasm
   Inosine [extracellular space] ⇌ Inosine [periplasm]

254. Inosine Transport in via Proton Symport, Reversible, periplasmatic
   H+ [periplasm] + Inosine [periplasm] ⇌ H+ [cytosol] + Inosine [cytosol]

255. Isethionic acid diffusion extracellular to periplasm
   Isethionic acid [extracellular space] ⇌ Isethionic acid [periplasm]

256. isethionate transport via ABC system, periplasmatic
   ATP [cytosol] + H2O [cytosol] + Isethionic acid [periplasm] → ADP [cytosol] + H+ [cytosol] + Isethionic acid [cytosol] + phosphate [cytosol]

257. D-lactate diffusion extracellular to periplasm
   D-lactate [extracellular space] ⇌ D-lactate [periplasm]

258. D-Lactate Transport via Proton Symport, periplasmatic
   H+ [periplasm] + D-lactate [periplasm] ⇌ H+ [cytosol] + D-lactate [cytosol]

259. L-lactate diffusion extracellular to periplasm
   L-lactate [extracellular space] ⇌ L-lactate [periplasm]

260. L-Lactate Reversible Transport via Proton Symport, periplasmatic
   H+ [periplasm] + L-lactate [periplasm] ⇌ H+ [cytosol] + L-lactate [cytosol]

261. Lactose diffusion extracellular to periplasm
   Lactose [extracellular space] ⇌ Lactose [periplasm]

262. lactose transport via ABC system (import), periplasmatic
   ATP [cytosol] + H2O [cytosol] + Lactose [periplasm] → ADP [cytosol] + H+ [cytosol] + Lactose [cytosol] + phosphate [cytosol]

263. Lactose transport via proton symport, periplasmatic
   H+ [periplasm] + Lactose [periplasm] ⇌ H+ [cytosol] + Lactose [cytosol]

264. L-cysteate(1-) diffusion extracellular to periplasm
   L-cysteate(1-) [extracellular space] ⇌ L-cysteate(1-) [periplasm]

265. L-cysteate transport via ABC system, periplasmatic
   L-cysteate(1-) [periplasm] + ATP [cytosol] + H2O [cytosol] → L-cysteate(1-) [cytosol] + ADP [cytosol] + H+ [cytosol] + phosphate [cytosol]

266. L-leucine diffusion extracellular to periplasm
   L-leucine [extracellular space] ⇌ L-leucine [periplasm]

267. L-leucine transport via ABC system, periplasmatic
   ATP [cytosol] + H2O [cytosol] + L-leucine [periplasm] → ADP [cytosol] + H+ [cytosol] + L-leucine [cytosol] + phosphate [cytosol]

268. L-leucine reversible transport via proton symport, periplasmatic
   H+ [periplasm] + L-leucine [periplasm] ⇌ H+ [cytosol] + L-leucine [cytosol]

269. L-lysine diffusion extracellular to periplasm
   L-lysine [extracellular space] ⇌ L-lysine [periplasm]

270. L-lysine transport via ABC system, periplasmatic, EC 3.6.3.21
   ATP [cytosol] + H2O [cytosol] + L-lysine [periplasm] → ADP [cytosol] + H+ [cytosol] + L-lysine [cytosol] + phosphate [cytosol]

271. L-lysine reversible transport via proton symport, periplasmatic
   H+ [periplasm] + L-lysine [periplasm] ⇌ H+ [cytosol] + L-lysine [cytosol]

272. L-lysine transport out via proton antiport (cytoplasm to extracellular), periplasmatic
   H+ [periplasm] + L-lysine [cytosol] → H+ [cytosol] + L-lysine [periplasm]

273. Maltohexaose diffusion extracellular to periplasm
   Maltohexaose [extracellular space] ⇌ Maltohexaose [periplasm]

274. maltohexaose transport via ABC system, periplasmatic
   ATP [cytosol] + H2O [cytosol] + Maltohexaose [periplasm] → ADP [cytosol] + H+ [cytosol] + Maltohexaose [cytosol] + phosphate [cytosol]

275. maltotriose diffusion extracellular to periplasm
   maltotriose [extracellular space] ⇌ maltotriose [periplasm]

276. Maltotriose transport via ABC system, periplasmatic, EC 3.6.3
   ATP [cytosol] + H2O [cytosol] + maltotriose [periplasm] → ADP [cytosol] + H+ [cytosol] + maltotriose [cytosol] + phosphate [cytosol]

277. Maltose diffusion extracellular to periplasm
   Maltose [extracellular space] ⇌ Maltose [periplasm]

278. maltose transport via ABC system, periplasmatic, EC 3.6.3.19
   ATP [cytosol] + H2O [cytosol] + Maltose [periplasm] → ADP [cytosol] + H+ [cytosol] + Maltose [cytosol] + phosphate [cytosol]

279. maltose transport via PEP:Pyr PTS, periplasmatic
   Maltose [periplasm] + Phosphoenolpyruvate [cytosol] → Maltose 6-phosphate [cytosol] + Pyruvate [cytosol]

280. (S)-malate(2-) diffusion extracellular to periplasm
   L-malate [extracellular space] ⇌ L-malate [periplasm]

281. na1[c]/malate symporter, periplasmatic
   L-malate [periplasm] + Sodium [periplasm] ⇌ L-malate [cytosol] + Sodium [cytosol]

282. Malate transport via proton symport (2 H), periplasmatic
   2 H+ [periplasm] + L-malate [periplasm] → 2 H+ [cytosol] + L-malate [cytosol]

283. L malate transport in via proton symport, periplasmatic
   H+ [periplasm] + L-malate [periplasm] → H+ [cytosol] + L-malate [cytosol]

284. D-Mannose 6-phosphate diffusion extracellular to periplasm
   D-Mannose 6-phosphate [extracellular space] ⇌ D-Mannose 6-phosphate [periplasm]

285. Mannose-6-phosphate transport via phosphate antiport, periplasmatic
   D-Mannose 6-phosphate [periplasm] + 2 phosphate [cytosol] → D-Mannose 6-phosphate [cytosol] + 2 phosphate [periplasm]

286. D-Mannose diffusion extracellular to periplasm
   D-Mannose [extracellular space] ⇌ D-Mannose [periplasm]

287. mannose transport via ABC transporter, periplasmatic
   ATP [cytosol] + H2O [cytosol] + D-Mannose [periplasm] → ADP [cytosol] + H+ [cytosol] + D-Mannose [cytosol] + phosphate [cytosol]

288. D-mannose transport via PEP:Pyr PTS, periplasmatic
   D-Mannose [periplasm] + Phosphoenolpyruvate [cytosol] → D-Mannose 6-phosphate [cytosol] + Pyruvate [cytosol]

289. Melibiose diffusion extracellular to periplasm
   Melibiose [extracellular space] ⇌ Melibiose [periplasm]

290. melibiose transport via ABC system (import), periplasmatic
   ATP [cytosol] + H2O [cytosol] + Melibiose [periplasm] → ADP [cytosol] + H+ [cytosol] + Melibiose [cytosol] + phosphate [cytosol]

291. Melibiose transport in via symport, reversible, periplasmatic
   H+ [periplasm] + Melibiose [periplasm] ⇌ H+ [cytosol] + Melibiose [cytosol]

292. L-methionyl-L-alanine diffusion extracellular to periplasm
   L-methionyl-L-alanine [extracellular space] ⇌ L-methionyl-L-alanine [periplasm]

293. L-methionyl-L-alanine transport via ABC system, periplasmatic
   ATP [cytosol] + H2O [cytosol] + L-methionyl-L-alanine [periplasm] → ADP [cytosol] + H+ [cytosol] + L-methionyl-L-alanine [cytosol] + phosphate [cytosol]

294. L-methionine-R-sulfoxide diffusion extracellular to periplasm
   L-methionine-R-sulfoxide [extracellular space] ⇌ L-methionine-R-sulfoxide [periplasm]

295. L-methionine R-oxide transport via ABC system, periplasmatic
   ATP [cytosol] + H2O [cytosol] + L-methionine-R-sulfoxide [periplasm] → ADP [cytosol] + H+ [cytosol] + L-methionine-R-sulfoxide [cytosol] + phosphate [cytosol]

296. L-Methionine Sulfoxide diffusion extracellular to periplasm
   L-Methionine Sulfoxide [extracellular space] ⇌ L-Methionine Sulfoxide [periplasm]

297. L-methionine S-oxide transport via ABC system, periplasmatic
   ATP [cytosol] + H2O [cytosol] + L-Methionine Sulfoxide [periplasm] → ADP [cytosol] + H+ [cytosol] + L-Methionine Sulfoxide [cytosol] + phosphate [cytosol]

298. D-Methionine diffusion extracellular to periplasm
   D-Methionine [extracellular space] ⇌ D-Methionine [periplasm]

299. D-methionine transport via ABC system, periplasmatic
   ATP [cytosol] + H2O [cytosol] + D-Methionine [periplasm] → ADP [cytosol] + H+ [cytosol] + D-Methionine [cytosol] + phosphate [cytosol]

300. L-methionine diffusion extracellular to periplasm
   L-methionine [extracellular space] ⇌ L-methionine [periplasm]

301. L-methionine transport via ABC system, periplasmatic
   ATP [cytosol] + H2O [cytosol] + L-methionine [periplasm] → ADP [cytosol] + H+ [cytosol] + L-methionine [cytosol] + phosphate [cytosol]

302. magnesium diffusion extracellular to periplasm
   magnesium [extracellular space] ⇌ magnesium [periplasm]

303. magnesium transport via ABC system, periplasmatic
   ATP [cytosol] + H2O [cytosol] + magnesium [periplasm] → ADP [cytosol] + H+ [cytosol] + magnesium [cytosol] + phosphate [cytosol]

304. magnesium transport in/out via permease (no H+), periplasmatic
   magnesium [cytosol] ⇌ magnesium [periplasm]

305. Mn2+ diffusion extracellular to periplasm
   Mn2+ [extracellular space] ⇌ Mn2+ [periplasm]

306. manganese transport via ABC system, periplasmatic
   ATP [cytosol] + H2O [cytosol] + Mn2+ [periplasm] → ADP [cytosol] + H+ [cytosol] + Mn2+ [cytosol] + phosphate [cytosol]

307. manganese transport in via proton symport, periplasmatic
   H+ [periplasm] + Mn2+ [periplasm] → H+ [cytosol] + Mn2+ [cytosol]

308. D-Mannitol diffusion extracellular to periplasm
   D-Mannitol [extracellular space] ⇌ D-Mannitol [periplasm]

309. mannitol transport via PEP:Pyr PTS, periplasmatic
   D-Mannitol [periplasm] + Phosphoenolpyruvate [cytosol] → D-Mannitol 1-phosphate [cytosol] + Pyruvate [cytosol]

310. 3-(n-Morpholino)Propanesulfonic Acid diffusion extracellular to periplasm
   3-(n-Morpholino)Propanesulfonic Acid [extracellular space] ⇌ 3-(n-Morpholino)Propanesulfonic Acid [periplasm]

311. MOPS transport via ABC system, periplasmatic
   ATP [cytosol] + H2O [cytosol] + 3-(n-Morpholino)Propanesulfonic Acid [periplasm] → ADP [cytosol] + H+ [cytosol] + 3-(n-Morpholino)Propanesulfonic Acid [cytosol] + phosphate [cytosol]

312. methanesulfonate diffusion extracellular to periplasm
   methanesulfonate [extracellular space] ⇌ methanesulfonate [periplasm]

313. methanesulfonate transport via ABC system (periplasm), periplasmatic
   ATP [cytosol] + H2O [cytosol] + methanesulfonate [periplasm] → ADP [cytosol] + H+ [cytosol] + methanesulfonate [cytosol] + phosphate [cytosol]

314. Sodium diffusion extracellular to periplasm
   Sodium [extracellular space] ⇌ Sodium [periplasm]

315. Nicotinate diffusion extracellular to periplasm
   Nicotinate [extracellular space] ⇌ Nicotinate [periplasm]

316. sodium transport out via proton antiport, periplasmatic
   H+ [periplasm] + Sodium [cytosol] → H+ [cytosol] + Sodium [periplasm]

317. Nicotinamide diffusion extracellular to periplasm
   Nicotinamide [extracellular space] ⇌ Nicotinamide [periplasm]

318. Transport of Ammonium ion, periplasmatic
   Ammonium [periplasm] ⇌ Ammonium [cytosol]

319. Ammonium diffusion extracellular to periplasm
   Ammonium [extracellular space] ⇌ Ammonium [periplasm]

320. nickel diffusion extracellular to periplasm
   nickel [extracellular space] ⇌ nickel [periplasm]

321. nickel transport via ABC system, periplasmatic
   ATP [cytosol] + H2O [cytosol] + nickel [periplasm] → ADP [cytosol] + H+ [cytosol] + nickel [cytosol] + phosphate [cytosol]

322. NMN diffusion extracellular to periplasm
   NMN [extracellular space] ⇌ NMN [periplasm]

323. NMN permease, periplasmatic
   NMN [periplasm] → NMN [cytosol]

324. Nitrite diffusion extracellular to periplasm
   Nitrite [extracellular space] ⇌ Nitrite [periplasm]

325. nitrite transport in via proton symport, irreversible, periplasmatic
   H+ [periplasm] + Nitrite [periplasm] → H+ [cytosol] + Nitrite [cytosol]

326. Nitrate diffusion extracellular to periplasm
   Nitrate [extracellular space] ⇌ Nitrate [periplasm]

327. nitrate transport in via proton symport, periplasmatic
   H+ [periplasm] + Nitrate [periplasm] → H+ [cytosol] + Nitrate [cytosol]

328. O2 diffusion extracellular to periplasm
   O2 [extracellular space] ⇌ O2 [periplasm]

329. O2 Transport (Diffusion), periplasmatic
   O2 [periplasm] ⇌ O2 [cytosol]

330. octadecanoate (n-C18:0) diffusion extracellular to periplasm
   octadecanoate (n-C18:0) [extracellular space] ⇌ octadecanoate (n-C18:0) [periplasm]

331. Octadecanoate transport via proton symport, periplasmatic
   H+ [periplasm] + octadecanoate (n-C18:0) [periplasm] → H+ [cytosol] + octadecanoate (n-C18:0) [cytosol]

332. Lead diffusion extracellular to periplasm
   Lead [extracellular space] ⇌ Lead [periplasm]

333. Lead (Pb+2) ABC transporter, periplasmatic
   ATP [cytosol] + H2O [cytosol] + Lead [cytosol] → ADP [cytosol] + H+ [cytosol] + Lead [periplasm] + phosphate [cytosol]

334. L-phenylalanine diffusion extracellular to periplasm
   L-phenylalanine [extracellular space] ⇌ L-phenylalanine [periplasm]

335. L-phenylalanine reversible transport via proton symport, periplasmatic
   H+ [periplasm] + L-phenylalanine [periplasm] ⇌ H+ [cytosol] + L-phenylalanine [cytosol]

336. phosphate transport via ABC system, periplasmatic
   ATP [cytosol] + H2O [cytosol] + phosphate [periplasm] → ADP [cytosol] + H+ [cytosol] + 2 phosphate [cytosol]

337. PIt6b irreversible, periplasmatic
   H+ [periplasm] + phosphate [periplasm] → H+ [cytosol] + phosphate [cytosol]

338. PIt7ir, periplasmatic
   3 Sodium [periplasm] + phosphate [periplasm] → 3 Sodium [cytosol] + phosphate [cytosol]

339. hydrogenphosphate diffusion extracellular to periplasm
   phosphate [extracellular space] ⇌ phosphate [periplasm]

340. (R)-Pantothenate diffusion extracellular to periplasm
   (R)-Pantothenate [extracellular space] ⇌ (R)-Pantothenate [periplasm]

341. Pantothenate sodium symporter, periplasmatic
   Sodium [periplasm] + (R)-Pantothenate [periplasm] → Sodium [cytosol] + (R)-Pantothenate [cytosol]

342. propionate diffusion extracellular to periplasm
   Propionate [extracellular space] ⇌ Propionate [periplasm]

343. propionate transport in via proton symport irreversible, periplasmatic
   H+ [periplasm] + Propionate [periplasm] → H+ [cytosol] + Propionate [cytosol]

344. Propionate transport via proton symport reversible, periplasmatic
   H+ [cytosol] + Propionate [cytosol] ⇌ H+ [periplasm] + Propionate [periplasm]

345. Diphosphate exporter, periplasmatic
   Diphosphate [cytosol] → Diphosphate [periplasm]

346. Diphosphate diffusion extracellular to periplasm
   Diphosphate [extracellular space] ⇌ Diphosphate [periplasm]

347. Phenylpropanoate diffusion extracellular to periplasm
   Phenylpropanoate [extracellular space] ⇌ Phenylpropanoate [periplasm]

348. 3-phenylpropionate transport via proton symport, reversible, periplasmatic
   H+ [periplasm] + Phenylpropanoate [periplasm] ⇌ H+ [cytosol] + Phenylpropanoate [cytosol]

349. L-proline diffusion extracellular to periplasm
   L-proline [extracellular space] ⇌ L-proline [periplasm]

350. Transport of Proline via Pat4, periplasmatic
   L-proline [periplasm] ⇌ L-proline [cytosol]

351. L-proline transport via ABC system, periplasmatic
   ATP [cytosol] + H2O [cytosol] + L-proline [periplasm] → ADP [cytosol] + H+ [cytosol] + phosphate [cytosol] + L-proline [cytosol]

352. L proline transport in via proton symport, periplasmatic
   H+ [periplasm] + L-proline [periplasm] → H+ [cytosol] + L-proline [cytosol]

353. Na+/Proline-L Symporter, periplasmatic
   Sodium [periplasm] + L-proline [periplasm] → Sodium [cytosol] + L-proline [cytosol]

354. Putrescine diffusion extracellular to periplasm
   Putrescine [extracellular space] ⇌ Putrescine [periplasm]

355. Putrescine-ABC transport, periplasmatic, EC 3.6.3.31
   ATP [cytosol] + H2O [cytosol] + Putrescine [periplasm] → ADP [cytosol] + H+ [cytosol] + phosphate [cytosol] + Putrescine [cytosol]

356. Pyridoxamine diffusion extracellular to periplasm
   Pyridoxamine [extracellular space] ⇌ Pyridoxamine [periplasm]

357. Pyridoxamine transport via ECF transporter, periplasmatic
   ATP [cytosol] + H2O [cytosol] + Pyridoxamine [periplasm] → ADP [cytosol] + H+ [cytosol] + phosphate [cytosol] + Pyridoxamine [cytosol]

358. Pyridoxine diffusion extracellular to periplasm
   Pyridoxine [extracellular space] ⇌ Pyridoxine [periplasm]

359. Pyridoxine transport via ECF transporter, periplasmatic
   ATP [cytosol] + H2O [cytosol] + Pyridoxine [periplasm] → ADP [cytosol] + H+ [cytosol] + phosphate [cytosol] + Pyridoxine [cytosol]

360. Pyridoxal diffusion extracellular to periplasm
   Pyridoxal [extracellular space] ⇌ Pyridoxal [periplasm]

361. Pyridoxal transport via ECF transporter, periplasmatic
   ATP [cytosol] + H2O [cytosol] + Pyridoxal [periplasm] → ADP [cytosol] + H+ [cytosol] + phosphate [cytosol] + Pyridoxal [cytosol]

362. pyruvate diffusion extracellular to periplasm
   Pyruvate [extracellular space] ⇌ Pyruvate [periplasm]

363. D-ribose diffusion extracellular to periplasm
   D-ribose [extracellular space] ⇌ D-ribose [periplasm]

364. D-ribose transport via ABC system, periplasmatic, EC 3.6.3.17
   ATP [cytosol] + H2O [cytosol] + D-ribose [periplasm] → ADP [cytosol] + H+ [cytosol] + phosphate [cytosol] + D-ribose [cytosol]

365. D-ribose transport out via ABC system, periplasmatic
   ATP [cytosol] + H2O [cytosol] + D-ribose [cytosol] → ADP [cytosol] + H+ [cytosol] + phosphate [cytosol] + D-ribose [periplasm]

366. L-Rhamnose diffusion extracellular to periplasm
   L-Rhamnose [extracellular space] ⇌ L-Rhamnose [periplasm]

367. L-rhamnose transport via proton symport, periplasmatic
   H+ [periplasm] + L-Rhamnose [periplasm] ⇌ H+ [cytosol] + L-Rhamnose [cytosol]

368. Salicin diffusion extracellular to periplasm
   Salicin [extracellular space] ⇌ Salicin [periplasm]

369. salicin transport via PEP:Pyr PTS, periplasmatic
   Phosphoenolpyruvate [cytosol] + Salicin [periplasm] → Pyruvate [cytosol] + Salicin 6-phosphate [cytosol]

370. D-glucitol diffusion extracellular to periplasm
   D-glucitol [extracellular space] ⇌ D-glucitol [periplasm]

371. D sorbitol transport via PEPPyr PTS, periplasmatic
   Phosphoenolpyruvate [cytosol] + D-glucitol [periplasm] → Pyruvate [cytosol] + D-Sorbitol 6-phosphate [cytosol]

372. D-serine diffusion extracellular to periplasm
   D-serine [extracellular space] ⇌ D-serine [periplasm]

373. d_Serine transport via proton symport, periplasmatic
   H+ [periplasm] + D-serine [periplasm] ⇌ H+ [cytosol] + D-serine [cytosol]

374. L-serine diffusion extracellular to periplasm
   L-serine [extracellular space] ⇌ L-serine [periplasm]

375. L-serine reversible transport via proton symport, periplasmatic
   H+ [periplasm] + L-serine [periplasm] ⇌ H+ [cytosol] + L-serine [cytosol]

376. Siroheme diffusion extracellular to periplasm
   Siroheme [extracellular space] ⇌ Siroheme [periplasm]

377. Siroheme transport via ABC system, periplasmatic
   ATP [cytosol] + H2O [cytosol] + Siroheme [periplasm] → ADP [cytosol] + H+ [cytosol] + phosphate [cytosol] + Siroheme [cytosol]

378. sulfate diffusion extracellular to periplasm
   sulfate [extracellular space] ⇌ sulfate [periplasm]

379. sulfate transport in via proton symport, periplasmatic
   H+ [periplasm] + sulfate [periplasm] ⇌ H+ [cytosol] + sulfate [cytosol]

380. sulfate transport via ABC system, periplasmatic, EC 3.6.3.25
   ATP [cytosol] + H2O [cytosol] + sulfate [periplasm] → ADP [cytosol] + H+ [cytosol] + phosphate [cytosol] + sulfate [cytosol]

381. Spermidine diffusion extracellular to periplasm
   Spermidine [extracellular space] ⇌ Spermidine [periplasm]

382. spermidine transport via ABC system, periplasmatic, EC 3.6.3.31
   ATP [cytosol] + H2O [cytosol] + Spermidine [periplasm] → ADP [cytosol] + H+ [cytosol] + phosphate [cytosol] + Spermidine [cytosol]

383. L-Sorbose diffusion extracellular to periplasm
   L-Sorbose [extracellular space] ⇌ L-Sorbose [periplasm]

384. L-sorbose transport via ABC system, periplasmatic
   ATP [cytosol] + H2O [cytosol] + L-Sorbose [periplasm] → ADP [cytosol] + H+ [cytosol] + phosphate [cytosol] + L-Sorbose [cytosol]

385. Dopamine transport out via proton symport, periplasmatic
   H+ [cytosol] + Serotonin [cytosol] → H+ [periplasm] + Serotonin [periplasm]

386. serotonin(1+) diffusion extracellular to periplasm
   Serotonin [extracellular space] ⇌ Serotonin [periplasm]

387. Sucrose diffusion extracellular to periplasm
   Sucrose [extracellular space] ⇌ Sucrose [periplasm]

388. sucrose transport via PEP:Pyr PTS, periplasmatic
   Phosphoenolpyruvate [cytosol] + Sucrose [periplasm] → Pyruvate [cytosol] + Sucrose 6-phosphate [cytosol]

389. sulfoacetate diffusion extracellular to periplasm
   sulfoacetate [extracellular space] ⇌ sulfoacetate [periplasm]

390. sulfoacetate transport via ABC system, periplasmatic
   ATP [cytosol] + H2O [cytosol] + sulfoacetate [periplasm] → ADP [cytosol] + H+ [cytosol] + phosphate [cytosol] + sulfoacetate [cytosol]

391. Taurine diffusion extracellular to periplasm
   Taurine [extracellular space] ⇌ Taurine [periplasm]

392. taurine transport via ABC system, periplasmatic, EC 3.6.3.36
   ATP [cytosol] + H2O [cytosol] + Taurine [periplasm] → ADP [cytosol] + H+ [cytosol] + phosphate [cytosol] + Taurine [cytosol]

393. Thiamin diffusion extracellular to periplasm
   Thiamin [extracellular space] ⇌ Thiamin [periplasm]

394. thiamine transport via ABC system, periplasmatic
   ATP [cytosol] + H2O [cytosol] + Thiamin [periplasm] → ADP [cytosol] + H+ [cytosol] + phosphate [cytosol] + Thiamin [cytosol]

395. L-threonine diffusion extracellular to periplasm
   L-threonine [extracellular space] ⇌ L-threonine [periplasm]

396. L-threonine reversible transport via proton symport, periplasmatic
   H+ [periplasm] + L-threonine [periplasm] ⇌ H+ [cytosol] + L-threonine [cytosol]

397. Thymidine diffusion extracellular to periplasm
   Thymidine [extracellular space] ⇌ Thymidine [periplasm]

398. Thymidine Transport in via Proton Symport Reversible, periplasmatic
   H+ [periplasm] + Thymidine [periplasm] ⇌ H+ [cytosol] + Thymidine [cytosol]

399. Trehalose diffusion extracellular to periplasm
   Trehalose [extracellular space] ⇌ Trehalose [periplasm]

400. trehalose transport via PEP:Pyr PTS, periplasmatic, EC 2.7.1.69
   Phosphoenolpyruvate [cytosol] + Trehalose [periplasm] → Pyruvate [cytosol] + alpha,alpha-Trehalose 6-phosphate [cytosol]

401. L-tryptophan diffusion extracellular to periplasm
   L-tryptophan [extracellular space] ⇌ L-tryptophan [periplasm]

402. L-tryptophan reversible transport via proton symport, periplasmatic
   H+ [periplasm] + L-tryptophan [periplasm] ⇌ H+ [cytosol] + L-tryptophan [cytosol]

403. Tryptamine transport out via proton symport, periplasmatic
   H+ [cytosol] + Tryptamine [cytosol] → H+ [periplasm] + Tryptamine [periplasm]

404. Tryptamine diffusion extracellular to periplasm
   Tryptamine [extracellular space] ⇌ Tryptamine [periplasm]

405. thiosulfate(2-) diffusion extracellular to periplasm
   thiosulfate(2-) [extracellular space] ⇌ thiosulfate(2-) [periplasm]

406. thiosulfate transport via ABC system, periplasmatic, EC 3.6.3.25
   ATP [cytosol] + H2O [cytosol] + thiosulfate(2-) [periplasm] → ADP [cytosol] + H+ [cytosol] + phosphate [cytosol] + thiosulfate(2-) [cytosol]

407. tetradecanoate (n-C14:0) diffusion extracellular to periplasm
   tetradecanoate (n-C14:0) [extracellular space] ⇌ tetradecanoate (n-C14:0) [periplasm]

408. Tetradecanoate transport via proton symport, periplasmatic
   H+ [periplasm] + tetradecanoate (n-C14:0) [periplasm] → H+ [cytosol] + tetradecanoate (n-C14:0) [cytosol]

409. L-tyrosine diffusion extracellular to periplasm
   L-tyrosine [extracellular space] ⇌ L-tyrosine [periplasm]

410. L-tyrosine reversible transport via proton symport, periplasmatic
   H+ [periplasm] + L-tyrosine [periplasm] ⇌ H+ [cytosol] + L-tyrosine [cytosol]

411. uracil diffusion extracellular to periplasm
   uracil [extracellular space] ⇌ uracil [periplasm]

412. uracil transport in via proton symport, periplasmatic
   H+ [periplasm] + uracil [periplasm] → H+ [cytosol] + uracil [cytosol]

413. Uridine diffusion extracellular to periplasm
   Uridine [extracellular space] ⇌ Uridine [periplasm]

414. Uridine Transport in via Proton Symport Reversible, periplasmatic
   H+ [periplasm] + Uridine [periplasm] ⇌ H+ [cytosol] + Uridine [cytosol]

415. L-valine diffusion extracellular to periplasm
   L-valine [extracellular space] ⇌ L-valine [periplasm]

416. L-valine transport via ABC system, periplasmatic
   ATP [cytosol] + H2O [cytosol] + L-valine [periplasm] → ADP [cytosol] + H+ [cytosol] + phosphate [cytosol] + L-valine [cytosol]

417. L-valine reversible transport via proton symport, periplasmatic
   H+ [periplasm] + L-valine [periplasm] ⇌ H+ [cytosol] + L-valine [cytosol]

418. Xanthine diffusion extracellular to periplasm
   Xanthine [extracellular space] ⇌ Xanthine [periplasm]

419. xanthine transport in via proton symport, periplasmatic
   H+ [periplasm] + Xanthine [periplasm] → H+ [cytosol] + Xanthine [cytosol]

420. xanthosine diffusion extracellular to periplasm
   xanthosine [extracellular space] ⇌ xanthosine [periplasm]

421. Xanthosine transport via proton symport (periplasm), periplasmatic
   H+ [periplasm] + xanthosine [periplasm] ⇌ H+ [cytosol] + xanthosine [cytosol]

422. aldehydo-D-xylose diffusion extracellular to periplasm
   aldehydo-D-xylose [extracellular space] ⇌ aldehydo-D-xylose [periplasm]

423. D-xylose transport via ABC system, periplasmatic
   ATP [cytosol] + H2O [cytosol] + aldehydo-D-xylose [periplasm] → ADP [cytosol] + H+ [cytosol] + phosphate [cytosol] + aldehydo-D-xylose [cytosol]

424. D-Xylose Reversible Transport, periplasmatic
   aldehydo-D-xylose [periplasm] ⇌ aldehydo-D-xylose [cytosol]

Subsystem: Transport, periplasmatic